One subsystem of AGORA2 Salmonella enterica subsp enterica serovar Enteritidis str 653049 13 19, a genome-scale metabolic model of Salmonella enterica subsp enterica serovar Enteritidis str 653049 13 19, version 2.01: 19 reactions and 13 genes.

1. 8-amino-7-oxononanoate synthase, EC 2.3.1.47
   L-alanine + H+ + Pimeloyl-CoA <=> 8-Amino-7-oxononanoate + CO2 + CoA  (cytosol)
   MetaNetX MNXR733

2. adenosylmethionine-8-amino-7-oxononanoate transaminase, EC 2.6.1.62
   8-Amino-7-oxononanoate + S-Adenosyl-L-methionine <=> S-Adenosyl-4-methylthio-2-oxobutanoate + 7,8-Diaminononanoate  (cytosol)
   Genes: 984229.3.1808.peg
   MetaNetX MNXR700

3. dethiobiotin synthase, EC 6.3.3.3
   ATP + CO2 + 7,8-Diaminononanoate => ADP + Dethiobiotin + 3 H+ + phosphate  (cytosol)
   Genes: 984229.3.1804.peg or 984229.3.311.peg
   MetaNetX MNXR1455

4. Biotin synthase, EC 2.8.1.6
   S-Adenosyl-L-methionine + Dethiobiotin + Sulfur => Biotin + 5-Deoxyadenosine + H+ + L-methionine  (cytosol)
   Genes: 984229.3.1807.peg
   MetaNetX MNXR81823

5. Biotin-amide amidohydrolase
   Biotin amide + H2O <=> Biotin + Ammonium  (cytosol)
   Genes: WP_000800208.1 or SEEE1319_RS27080

6. Biotin sulfoxide reductase, EC 1.-.-.-
   d-biotin d-sulfoxide + H+ + NADH => Biotin + H2O + NAD+  (cytosol)
   Genes: WP_000148453.1 or SEEE1319_RS36565
   MetaNetX MNXR26767

7. Biotin sulfoxide reductase, EC 1.-.-.-
   d-biotin d-sulfoxide + H+ + NADPH => Biotin + H2O + NADP+  (cytosol)
   Genes: WP_000148453.1 or SEEE1319_RS36565
   MetaNetX MNXR26768

8. biotin-carboxyl-carrier-protein:carbon-dioxide ligase (ADP-forming)
   Holocarboxylase (biotin covalent bound to Lys residue of apoC) + ATP + Bicarbonate => ADP + Carboxybiotin-carboxyl-carrier protein + H+ + phosphate  (cytosol)
   Genes: (SEEE1319_RS46545 and SEEE1319_RS33790 and unknown gene and SEEE1319_RS46550) or WP_000815603.1

9. Biotinidase (Biotin), EC 3.5.1.12
   Biocytin + H2O => Biotin + L-lysine  (cytosol)
   Genes: SEEE1319_RS27080 or WP_000800208.1
   MetaNetX MNXR96331

10. Malonyl-CoA methyltransferase BioC, EC 2.1.1.197
   S-Adenosyl-L-methionine + Malonyl-CoA => S-Adenosyl-L-homocysteine + Malonyl-CoA methyl ester  (cytosol)

11. Malonyl-CoA condensation catalyzed by FabH
   H+ + Malonyl-[acyl-carrier protein] + Malonyl-CoA methyl ester => 3-ketoglutaryl-ACP methyl ester + CO2 + CoA  (cytosol)

12. 3-ketoacyl-ACP-reductase (FabG)
   3-ketoglutaryl-ACP methyl ester + H+ + NADPH => 3-hydroxyglutaryl-ACP methyl ester + NADP+  (cytosol)

13. 3-hydroxyacyl-ACP-dehydratase (FabZ)
   3-hydroxyglutaryl-ACP methyl ester => Enoylglutaryl-ACP methyl ester + H2O  (cytosol)

14. Enoyl-ACP-reductase (FabI)
   Enoylglutaryl-ACP methyl ester + H+ + NADPH => Glutaryl-ACP methyl ester + NADP+  (cytosol)

15. Glutaryl-ACP condensation catalyzed by FabB or FabF
   Glutaryl-ACP methyl ester + H+ + Malonyl-[acyl-carrier protein] => 3-ketopimeloyl-ACP methyl ester + acyl carrier protein + CO2  (cytosol)

16. 3-ketoacyl-ACP-reductase (FabG)
   3-ketopimeloyl-ACP methyl ester + H+ + NADPH => 3-hydroxypimeloyl-ACP methyl ester + NADP+  (cytosol)

17. 3-hydroxyacyl-ACP-dehydratase (FabZ)
   3-hydroxypimeloyl-ACP methyl ester => Enoylpimeloyl-ACP methyl ester + H2O  (cytosol)

18. Enoyl-ACP-reductase (FabI)
   Enoylpimeloyl-ACP methyl ester + H+ + NADPH => NADP+ + Pimeloyl-ACP methyl ester  (cytosol)

19. Cleavage of ester from pimeloyl-ACP methyl ester (BioH), EC 3.1.1.85
   H2O + Pimeloyl-ACP methyl ester => H+ + methanol + Pimeloyl-ACP  (cytosol)
   Genes: 984229.3.2458_4.peg

Genes: 984229.3.1808.peg, WP_000800208.1, SEEE1319_RS27080, WP_000148453.1, SEEE1319_RS36565, SEEE1319_RS46545, SEEE1319_RS33790, SEEE1319_RS46550, WP_000815603.1, 984229.3.1807.peg, 984229.3.1804.peg, 984229.3.311.peg, 984229.3.2458_4.peg

Subsystem: Biotin metabolism